# Cardiolipin Biosynthesis CL(i-12:0/i-13:0/a-17:0/i-13:0) (SMP0051447, PW052355)

Organism: Homo sapiens
Category: Disease

## Summary
Cardiolipin (CL) is an important component of the inner mitochondrial membrane where it constitutes about 20% of the total lipid composition. It is essential for the optimal function of numerous enzymes that are involved in mitochondrial energy metabolism. (Wikipedia) Cardiolipin biosynthesis occurs mainly in the mitochondria, but there also exists an alternative synthesis route for CDP-diacylglycerol that takes place in the endoplasmic reticulum. This second route may supplement this pathway. All membrane-localized enzymes are coloured dark green in the image. First, dihydroxyacetone phosphate (or glycerone phosphate) from glycolysis is used by the cytosolic enzyme glycerol-3-phosphate dehydrogenase [NAD(+)] to synthesize sn-glycerol 3-phosphate. Second, the mitochondrial outer membrane enzyme glycerol-3-phosphate acyltransferase esterifies an acyl-group to the sn-1 position of sn-glycerol 3-phosphate to form 1-acyl-sn-glycerol 3-phosphate (lysophosphatidic acid or LPA). Third, the enzyme 1-acyl-sn-glycerol-3-phosphate acyltransferase converts LPA into phosphatidic acid (PA or 1,2-diacyl-sn-glycerol 3-phosphate) by esterifying an acyl-group to the sn-2 position of the glycerol backbone. PA is then transferred to the inner mitochondrial membrane to continue cardiolipin synthesis. Fourth, magnesium-dependent phosphatidate cytidylyltransferase catalyzes the conversion of PA into CDP-diacylglycerol. Fifth, CDP-diacylglycerol--glycerol-3-phosphate 3-phosphatidyltransferase synthesizes phosphatidylglycerophosphate (PGP). Sixth, phosphatidylglycerophosphatase and protein-tyrosine phosphatase dephosphorylates PGP to form phosphatidylglycerol (PG). Last, cardiolipin synthase catalyzes the synthesis of cardiolipin by transferring a phosphatidyl group from a second CDP-diacylglycerol to PG. It requires a divalent metal cation cofactor. Newly synthesized cardiolipins undergo remodeling, a process carried out by the enzyme tafazzin. A mutated tafazzin gene disrupts this post-synthetic remodeling and causes Barth syndrome (BTHS), an X-linked human disease (PMID: 16973164). BTHS patients seem to lack acyl specificity and consequently, many potential cardiolipin species can exist (PMID: 16226238).

## Reactions
1. NADH + Dihydroxyacetone phosphate + Hydrogen Ion => NAD + Glycerol 3-phosphate; catalysed by Glycerol-3-phosphate dehydrogenase [NAD(+)], cytoplasmic (GPD1)
2. Isododecanoyl-CoA + Glycerol 3-phosphate => Coenzyme A + LPA(i-12:0/0:0); catalysed by Glycerol-3-phosphate acyltransferase 1, mitochondrial (GPAM)
3. LPA(i-12:0/0:0) + Isotridecanoyl-CoA => PA(i-12:0/i-13:0) + Coenzyme A; catalysed by 1-acyl-sn-glycerol-3-phosphate acyltransferase epsilon (AGPAT5)
4. PA(i-12:0/i-13:0) + Cytidine triphosphate => Pyrophosphate + CDP-DG(i-12:0/i-13:0); catalysed by Phosphatidate cytidylyltransferase 2 (CDS2); EC 2.7.7.41
5. CDP-DG(i-12:0/i-13:0) + Glycerol 3-phosphate => Cytidine monophosphate + PGP(i-12:0/i-13:0); catalysed by CDP-diacylglycerol--glycerol-3-phosphate 3-phosphatidyltransferase, mitochondrial (PGS1); EC 2.7.8.5
6. Water + PGP(i-12:0/i-13:0) => PG(i-12:0/i-13:0) + Phosphate; catalysed by Phosphatidylglycerophosphatase and protein-tyrosine phosphatase 1 (PTPMT1)
7. PG(i-12:0/i-13:0) + CDP-DG(a-17:0/i-13:0) => Cytidine monophosphate + CL(i-12:0/i-13:0/a-17:0/i-13:0); catalysed by Cardiolipin synthase (CRLS1)

## Linked pathways
Glycolysis via Dihydroxyacetone phosphate

## Proteins
Phosphatidate cytidylyltransferase 2 (CDS2, O95674); Cardiolipin synthase (CRLS1, Q9UJA2); CDP-diacylglycerol--glycerol-3-phosphate 3-phosphatidyltransferase, mitochondrial (PGS1, Q32NB8); Glycerol-3-phosphate acyltransferase 1, mitochondrial (GPAM, Q9HCL2); Glycerol-3-phosphate dehydrogenase [NAD(+)], cytoplasmic (GPD1, P21695); Phosphatidylglycerophosphatase and protein-tyrosine phosphatase 1 (PTPMT1, Q8WUK0); 1-acyl-sn-glycerol-3-phosphate acyltransferase epsilon (AGPAT5, Q9NUQ2)

## Metabolites
CDP-DG(a-17:0/i-13:0); CDP-DG(i-12:0/i-13:0); CL(i-12:0/i-13:0/a-17:0/i-13:0); Coenzyme A; Cytidine monophosphate; Cytidine triphosphate; Dihydroxyacetone phosphate; Glycerol 3-phosphate; Hydrogen Ion; Isododecanoyl-CoA; Isotridecanoyl-CoA; LPA(i-12:0/0:0); NAD; NADH; PA(i-12:0/i-13:0); PG(i-12:0/i-13:0); PGP(i-12:0/i-13:0); Phosphate; Pyrophosphate; Water

## References
PMID 16678169, PMID 21173190, PMID 22409430, PMID 18238778, PMID 16460752, PMID 24549054, PMID 7772607, PMID 14702039, PMID 17974005